blankName (saracardoso/Metabolic_Models): O-glycan metabolism
Organism: Homo sapiens
19 reactions and 33 genes.

- [protein] + serine -> [protein]-L-serine + H2O in the cytosol. MAR07197, no gene assigned. Closed in the default model.
- [protein]-L-serine + UDP-N-acetyl-D-galactosamine -> H+ + Tn-antigen + UDP in the Golgi apparatus. MAR07436 (EC 2.4.1.41), encoded by GALNT16 or GALNTL5 or GALNT7 or GALNT18 or GALNT3 or GALNT12 or GALNT8 or GALNT15 or GALNT5 or GALNT6 or GALNT1 or GALNT2 or GALNT13 or GALNT14 or GALNT10 or GALNTL6 or GALNT11 or GALNT9 or GALNT17 or GALNT4 or POC1B-GALNT4. KEGG R05907; MetaNetX MNXR100001, MNXR109937.
- Tn-antigen + UDP-N-acetylglucosamine -> core 3 + H+ + UDP in the Golgi apparatus. MAR07174 (EC 2.4.1.147), encoded by B3GNT6. KEGG R05909; MetaNetX MNXR96855.
- core 3 + UDP-N-acetylglucosamine -> core 4 + H+ + UDP in the Golgi apparatus. MAR07175 (EC 2.4.1.148), encoded by GCNT3 or B3GNT6. KEGG R05915; MetaNetX MNXR96856.
- Tn-antigen + UDP-N-acetylglucosamine -> G00031 + H+ + UDP in the Golgi apparatus. MAR07180 (EC 2.4.1.102), encoded by GCNT3 or GCNT4 or GCNT1. KEGG R05910; MetaNetX MNXR109938.
- G00031 + UDP-galactose -> G00032 + H+ + UDP in the Golgi apparatus. MAR07181 (EC 2.4.1.-), encoded by B4GALT5. KEGG R07628; MetaNetX MNXR111230.
- CMP-N-acetylneuraminate + Tn-antigen -> CMP + H+ + sialyl-Tn antigen in the Golgi apparatus. MAR07183 (EC 2.4.99.3), encoded by ST6GALNAC1. KEGG R05911; MetaNetX MNXR102026.
- Tn-antigen + UDP-galactose -> H+ + T-antigen + UDP in the Golgi apparatus. MAR07438 (EC 2.4.1.122), encoded by C1GALT1 or C1GALT1C1. KEGG R05908; MetaNetX MNXR101800.
- CMP-N-acetylneuraminate + T-antigen -> CMP + H+ + sialyl-T antigen in the Golgi apparatus. MAR07171 (EC 2.4.99.4), encoded by ST3GAL1 or ST3GAL4 or ST3GAL2. KEGG R05913; MetaNetX MNXR104147, MNXR108986.
- CMP-N-acetylneuraminate + sialyl-T antigen -> CMP + disialyl-T antigen + H+ in the Golgi apparatus. MAR07172 (EC 2.4.99.3), encoded by ST6GALNAC1. KEGG R05914; MetaNetX MNXR102025, MNXR109939.
- T-antigen + UDP-N-acetylglucosamine -> core 2 + H+ + UDP in the Golgi apparatus. MAR07440 (EC 2.4.1.102), encoded by GCNT3 or GCNT4 or GCNT1. MetaNetX MNXR96854.
- core 2 + UDP-N-acetylglucosamine -> glcnac-alpha-1,4-core 2 + H+ + UDP in the Golgi apparatus. MAR08255 (EC 2.4.1.-), encoded by A4GNT. MetaNetX MNXR95131. Closed in the default model.
- T-antigen + UDP-N-acetylglucosamine -> glcnac-alpha-1,4-core 1 + H+ + UDP in the Golgi apparatus. MAR08254 (EC 2.4.1.-), encoded by A4GNT. MetaNetX MNXR95130. Closed in the default model.
- Tn-antigen + UDP-N-acetyl-D-galactosamine -> core 5 + H+ + UDP in the Golgi apparatus. MAR08256, no gene assigned. MetaNetX MNXR96858. Closed in the default model.
- Tn-antigen + UDP-N-acetylglucosamine -> core 6 + H+ + UDP in the Golgi apparatus. MAR08257, encoded by GCNT1. MetaNetX MNXR96859. Closed in the default model.
- core 6 + UDP-galactose -> F1alpha + H+ + UDP in the Golgi apparatus. MAR08258, no gene assigned. MetaNetX MNXR101801. Closed in the default model.
- Tn-antigen + UDP-N-acetyl-D-galactosamine -> core 7 + H+ + UDP in the Golgi apparatus. MAR08260, no gene assigned. MetaNetX MNXR96860. Closed in the default model.
- Tn-antigen + UDP-galactose -> core 8 + H+ + UDP in the Golgi apparatus. MAR08261, no gene assigned. MetaNetX MNXR96863. Closed in the default model.
- UDP-N-acetyl-D-galactosamine + Protein-Linked Serine Or Threonine Residue (O-Glycosylation Site) -> H+ + Tn-antigen + UDP in the Golgi apparatus. Galnac Transferase, Golgi Apparatus (EC 2.4.1.41), encoded by GALNT7 or GALNT3 or GALNT12 or GALNT8 or GALNT15 or GALNT5 or GALNT6 or GALNT1 or GALNT2 or GALNT13 or GALNT14 or GALNT10 or GALNT11 or GALNT9 or GALNT4. PMID 10767557, 12417297, 12507512, 12634319, 15147861, 9765313. MetaNetX MNXR100001.